EMBL GEMs Collinsella intestinalis DSM 13280: Folate Metabolism
Organism: Collinsella intestinalis DSM 13280
12 reactions and 7 genes.
The model file names no subsystems; reactions are grouped by the subsystem or pathway that their identifiers have in BiGG, VMH, KEGG or MetaCyc, so a group may be only a fragment of its pathway.

1. Formate-tetrahydrofolate ligase (FTHFLi), EC 6.3.4.3
   ATP + Formate + 5,6,7,8-Tetrahydrofolate -> 10-Formyltetrahydrofolate + ADP + Phosphate  (cytosol)
   Genes: WP_006722239.1

2. Methenyltetrahydrofolate cyclohydrolase (MTHFC), EC 3.5.4.9
   H2O + 5,10-Methenyltetrahydrofolate <-> 10-Formyltetrahydrofolate + H+  (cytosol)
   Genes: WP_006722240.1

3. Glycolaldehyde dehydrogenase (GCALDD), EC 1.2.1.21
   Glycolaldehyde + H2O + Nicotinamide adenine dinucleotide -> Glycolate + 2 H+ + Nicotinamide adenine dinucleotide - reduced  (cytosol)

4. 2-amino-4-hydroxy-6-hydroxymethyldihydropteridine diphosphokinase (HPPK)
   ATP + 2 Amino 4 hydroxy 6 hydroxymethyl 7 8 dihydropteridine -> AMP + H+ + 2 Amino 4 hydroxy 6 hydroxymethyl 7 8 dihydropteridine diphosphate  (cytosol)
   Genes: WP_006723667.1

5. Dihydropteroate synthase (FOLD3), EC 2.5.1.15
   4-Aminobenzoate + 2 Amino 4 hydroxy 6 hydroxymethyl 7 8 dihydropteridine diphosphate -> Dihydropteroate + Diphosphate  (cytosol)
   Genes: WP_006723567.1

6. Methylenetetrahydrofolate dehydrogenase (NADP) (MTHFD), EC 1.5.1.5
   5,10-Methylenetetrahydrofolate + Nicotinamide adenine dinucleotide phosphate <-> 5,10-Methenyltetrahydrofolate + Nicotinamide adenine dinucleotide phosphate - reduced  (cytosol)
   Genes: WP_006722240.1

7. Tetrahydrofolate aminomethyltransferase (THFAT), EC 2.1.2.10
   H2O + 5,10-Methenyltetrahydrofolate -> 5-Formyltetrahydrofolate + H+  (cytosol)
   Genes: WP_006722994.1

8. Aminomethyltransferase (FOMETRi), EC 2.1.2.10
   5-Formyltetrahydrofolate + H+ -> H2O + 5,10-Methenyltetrahydrofolate  (cytosol)
   Genes: WP_006723279.1

9. 5 formethyltetrahydrofolate cyclo ligase (FTHFCL), EC 6.3.3.2
   5-Formyltetrahydrofolate + ATP -> ADP + 5,10-Methenyltetrahydrofolate + Phosphate  (cytosol)
   Genes: WP_006723279.1

10. Methylenetetrahydrofolate dehydrogenase  NAD (MTHFD2i), EC 1.5.1.15
   5,10-Methylenetetrahydrofolate + Nicotinamide adenine dinucleotide -> 5,10-Methenyltetrahydrofolate + Nicotinamide adenine dinucleotide - reduced  (cytosol)
   Genes: WP_006722240.1

11. Dihydrofolate reductase (DHFOR2)
   7,8-Dihydrofolate + Nicotinamide adenine dinucleotide phosphate <-> Nicotinamide adenine dinucleotide phosphate - reduced + Folate  (cytosol)
   Genes: WP_006722715.1

12. Folate reductase (FOLR2), EC 1.5.1.3
   Nicotinamide adenine dinucleotide phosphate - reduced + Folate -> 7,8-Dihydrofolate + Nicotinamide adenine dinucleotide phosphate  (cytosol)
   Genes: WP_006722715.1

Genes: WP_006722715.1, WP_006723567.1, WP_006723279.1, WP_006722239.1, WP_006723667.1, WP_006722240.1, WP_006722994.1